blankName (kaist-sbml/BtaSBML2964): Drug metabolism (part 3 of 3)
Organism: Homo sapiens
550 reactions and 40 genes.

- ATP [cytosol] + H2O [cytosol] + 3',5'-dihydrodiol-simvastatin-lactone form [cytosol] → ADP [cytosol] + H+ [cytosol] + Pi [cytosol] + 3',5'-dihydrodiol-simvastatin-lactone form [extracellular]. efflux of 3,5-dihydrodiol-simvastatin-lactone form into bile, no gene assigned. PMID 19482594, 16321621, 15497697. ISBN:9780071769396
- H2O + 3''-hydroxy-lovastatin lactone form → H+ + 3''-hydroxy-lovastatin acid form in the cytosol. conversion of 3-hydroxy-lovastatin lactone to acid form (EC 3.1.1.2), encoded by PON3. PMID 1929403.
- ATP [cytosol] + H2O [cytosol] + 3''-hydroxy-lovastatin acid form [cytosol] → ADP [cytosol] + H+ [cytosol] + Pi [cytosol] + 3''-hydroxy-lovastatin acid form [extracellular]. release of 3-hydroxy-lovastatin acid form into bile, no gene assigned. PMID 1929403.
- H2O + 3'-hydroxy-simvastatin-lactone form → H+ + 3'-hydroxy-simvastatin-acid form in the cytosol. conversion of 3-hydroxy simvastatin lactone to acid form (EC 3.1.1.2), encoded by PON3. PMID 1976071, 9321523.
- ATP [cytosol] + H2O [cytosol] + 3'-hydroxy-simvastatin-acid form [cytosol] → ADP [cytosol] + H+ [cytosol] + Pi [cytosol] + 3'-hydroxy-simvastatin-acid form [extracellular]. efflux of 3-hydroxy-simvastatin-acid form into bile, no gene assigned. PMID 19482594, 16321621, 15497697. ISBN:9780071769396
- 6'-beta-hydroxy simvastatin lactone → 3'-hydroxy-simvastatin-lactone form in the endoplasmic reticulum. acid catalyzed rearrangement of 6-beta-hydroxy-simvastatin to 3-hydroxy simvastatin (EC 1.14.13.-, 1.14.14.1), encoded by CYP2D6 [CYP2D14] or CYP3A4 [CYP3A74]. PMID 9321523, 9804052, 1976071, 1971563, 15998357, 9217719, 16388406.
- 3'-hydroxy-simvastatin-lactone form [endoplasmic reticulum] ⇌ 3'-hydroxy-simvastatin-lactone form [cytosol]. 3HSMVitr, no gene assigned.
- H+ + NADPH + O2 + acetaminophen/paracetamol → H2O + NADP+ + 3-hydroxy-acetaminophen in the endoplasmic reticulum. oxidation of acetaminophen to 3-OH-acetaminophen in hepatocytes (EC 1.14.13.-), encoded by CYP2E1. PMID 27147854, 11095574.
- ATP [cytosol] + H2O [cytosol] + 4-beta-OH-gliclazide [cytosol] → ADP [cytosol] + H+ [cytosol] + Pi [cytosol] + 4-beta-OH-gliclazide [extracellular]. excretion of 4-beta-OH-gliclazide into bile, no gene assigned. PMID 1794262.
- 4-beta-OH-gliclazide [cytosol] ⇌ 4-beta-OH-gliclazide [extracellular]. excretion of 4-beta-OH-gliclazide into hepatic vein, no gene assigned. PMID 8825191.
- H+ + NADPH + O2 + Gliclazide → H2O + NADP+ + 4-beta-OH-gliclazide in the endoplasmic reticulum. oxidation of gliclazide to 4-beta-OH-gliclazide in hepatocytes, no gene assigned. PMID 18204476, 1794262, 17517049, 8825191, 3984386.
- 4-beta-OH-gliclazide [endoplasmic reticulum] ⇌ 4-beta-OH-gliclazide [cytosol]. 4BHGLZitr, no gene assigned.
- 4-OH-midazolam-glucuronide [cytosol] ⇌ 4-OH-midazolam-glucuronide [extracellular]. efflux of 4-OH-midazolam-glucuronide into hepatic vein, no gene assigned. PMID 18256203, 7199324.
- UDP-glucuronate + 4-OH-midazolam → H+ + UDP + 4-OH-midazolam-glucuronide in the endoplasmic reticulum. glucuronidation of 4-OH-midazolam in enterocytes, encoded by UGT2B4 [LOC615303]. PMID 8689807, 3196361, 8185679, 18256203, 17998299.
- 4-OH-midazolam-glucuronide [endoplasmic reticulum] ⇌ 4-OH-midazolam-glucuronide [cytosol]. 4HMDGLUCitr, no gene assigned.
- H+ + NADPH + O2 + Midazolam → H2O + NADP+ + 4-OH-midazolam in the endoplasmic reticulum. oxidation of midazolam to 4-OH-midazolam in hepatocytes (EC 1.14.13.-, 1.14.14.1), encoded by CYP3A4 [CYP3A74]. PMID 8689807, 3196361, 8185679, 18256203, 17635335.
- 4-OH-midazolam [endoplasmic reticulum] ⇌ 4-OH-midazolam [cytosol]. 4OHMDZitr, no gene assigned.
- 4-OH-midazolam [cytosol] ⇌ 4-OH-midazolam [extracellular]. efflux of 4-OH-midazolam into hepatic vein, no gene assigned. PMID 18256203, 7199324.
- ATP [cytosol] + H2O [cytosol] + 6-alpha-OH-gliclazide [cytosol] → ADP [cytosol] + H+ [cytosol] + Pi [cytosol] + 6-alpha-OH-gliclazide [extracellular]. excretion of 6-alpha-OH-gliclazide into bile, no gene assigned. PMID 1794262.
- 6-alpha-OH-gliclazide [cytosol] ⇌ 6-alpha-OH-gliclazide [extracellular]. excretion of 6-alpha-OH-gliclazide into hepatic vein, no gene assigned. PMID 8825191.
- H+ + NADPH + O2 + Gliclazide → H2O + NADP+ + 6-alpha-OH-gliclazide in the endoplasmic reticulum. oxidation of gliclazide to 6-alpha-OH-gliclazide in hepatocytes, no gene assigned. PMID 18204476, 1794262, 17517049, 8825191, 3984386.
- 6-alpha-OH-gliclazide [endoplasmic reticulum] ⇌ 6-alpha-OH-gliclazide [cytosol]. 6AHGLZitr, no gene assigned.
- ATP [cytosol] + H2O [cytosol] + 6-beta-OH-gliclazide [cytosol] → ADP [cytosol] + H+ [cytosol] + Pi [cytosol] + 6-beta-OH-gliclazide [extracellular]. excretion of 6-beta-OH-gliclazide into bile, no gene assigned. PMID 1794262.
- 6-beta-OH-gliclazide [cytosol] ⇌ 6-beta-OH-gliclazide [extracellular]. excretion of 6-beta-OH-gliclazide into hepatic vein, no gene assigned. PMID 8825191.
- ATP [cytosol] + H2O [cytosol] + 6-beta-OH-gliclazide-glucuronide [cytosol] → ADP [cytosol] + H+ [cytosol] + Pi [cytosol] + 6-beta-OH-gliclazide-glucuronide [extracellular]. excretion of 6-beta-OH-gliclazide-glucuronide into bile, no gene assigned. PMID 1794262.
- 6-beta-OH-gliclazide-glucuronide [cytosol] ⇌ 6-beta-OH-gliclazide-glucuronide [extracellular]. excretion of 6-beta-OH-gliclazide-glucuronide into hepatic vein, no gene assigned. PMID 8825191.
- UDP-glucuronate + 6-beta-OH-gliclazide → H+ + UDP + 6-beta-OH-gliclazide-glucuronide in the endoplasmic reticulum. glucuronidation of 6-beta-OH-gliclazide-glucuronide in hepatocytes, no gene assigned. PMID 3984386.
- 6-beta-OH-gliclazide-glucuronide [endoplasmic reticulum] ⇌ 6-beta-OH-gliclazide-glucuronide [cytosol]. 6BHGLZGLCitr, no gene assigned.
- H+ + NADPH + O2 + Gliclazide → H2O + NADP+ + 6-beta-OH-gliclazide in the endoplasmic reticulum. oxidation of gliclazide to 6-beta-OH-gliclazide in hepatocytes (EC 1.14.13.-, 1.14.14.1), encoded by CYP2D6 [CYP2D14]. PMID 18204476, 1794262, 17517049, 8825191, 3984386.
- 6-beta-OH-gliclazide [endoplasmic reticulum] ⇌ 6-beta-OH-gliclazide [cytosol]. 6BHGLZitr, no gene assigned.
- NADPH + 2 O2 + 6'-exomethylene-simvastatin-lactone form → H2O2 + NADP+ + 6'-beta-carboxy-simvastatin-lactone form in the endoplasmic reticulum. oxidation of 6-exomethylene simvastatin to 6-beta-hydroxy carboxy simvastatin lactone form (EC 1.14.13.-, 1.14.14.1), encoded by CYP2D6 [CYP2D14] or CYP3A4 [CYP3A74]. PMID 9321523, 9804052, 1976071, 1971563, 15998357, 9217719, 16388406.
- H+ + H2O + NADPH + O2 + 6'-exomethylene-simvastatin-lactone form → H2O2 + NADP+ + 6'-beta-hydroxy-methyl-simvastatin-lactone form in the endoplasmic reticulum. oxidation of 6-exomethylene simvastatin to 6-beta-hydroxy methyl simvastatin (EC 1.14.13.-, 1.14.14.1), encoded by CYP2D6 [CYP2D14] or CYP3A4 [CYP3A74]. PMID 9321523, 9804052, 1976071, 1971563, 15998357, 9217719, 16388406.
- H2O + 6'-beta-hydroxy simvastatin lactone → H+ + 6'-beta-hydroxy simvastatin acid in the cytosol. conversion of 6-beta-hydroxy simvastatin lactone to acid form (EC 3.1.1.2), encoded by PON3. PMID 1976071, 9321523.
- ATP [cytosol] + H2O [cytosol] + 6'-beta-hydroxy simvastatin acid [cytosol] → ADP [cytosol] + H+ [cytosol] + Pi [cytosol] + 6'-beta-hydroxy simvastatin acid [extracellular]. efflux of 6-beta-hydroxy simvastatin acid into bile, no gene assigned. PMID 19482594, 16321621, 15497697. ISBN:9780071769396
- H+ + NADPH + O2 + simvastatin lactone form → H2O + NADP+ + 6'-beta-hydroxy simvastatin lactone in the endoplasmic reticulum. oxidation of simvastatin to 6-beta-hydroxy simvastatin (EC 1.14.13.-, 1.14.14.1), encoded by CYP2D6 [CYP2D14] or CYP3A4 [CYP3A74]. PMID 9321523, 9804052, 1976071, 1971563, 15998357, 9217719, 16388406.
- 6'-beta-hydroxy simvastatin lactone [endoplasmic reticulum] ⇌ 6'-beta-hydroxy simvastatin lactone [cytosol]. 6HSMVitr, no gene assigned.
- H+ + NADPH + O2 + simvastatin lactone form → 2 H2O + NADP+ + 6'-exomethylene-simvastatin-lactone form in the endoplasmic reticulum. oxidation of simvastatin to 6-exomethylene lactone form (EC 1.14.13.-, 1.14.14.1), encoded by CYP2D6 [CYP2D14] or CYP3A4 [CYP3A74]. PMID 9321523, 9804052, 1976071, 1971563, 15998357, 9217719, 16388406.
- ATP [cytosol] + H2O [cytosol] + 7-alpha-OH-gliclazide [cytosol] → ADP [cytosol] + H+ [cytosol] + Pi [cytosol] + 7-alpha-OH-gliclazide [extracellular]. excretion of 7-alpha-OH-gliclazide into bile, no gene assigned. PMID 1794262.
- 7-alpha-OH-gliclazide [cytosol] ⇌ 7-alpha-OH-gliclazide [extracellular]. excretion of 7-alpha-OH-gliclazide into hepatic vein, no gene assigned. PMID 8825191.
- H+ + NADPH + O2 + Gliclazide → H2O + NADP+ + 7-alpha-OH-gliclazide in the endoplasmic reticulum. oxidation of gliclazide to 7-alpha-OH-gliclazide in hepatocytes, no gene assigned. PMID 18204476, 1794262, 17517049, 8825191, 3984386.
- 7-alpha-OH-gliclazide [endoplasmic reticulum] ⇌ 7-alpha-OH-gliclazide [cytosol]. 7AHGLZitr, no gene assigned.
- ATP [cytosol] + H2O [cytosol] + acetaminophen/paracetamol [cytosol] → ADP [cytosol] + H+ [cytosol] + Pi [cytosol] + acetaminophen/paracetamol [extracellular]. efflux of acetaminophen by P-gp from the enterocytes into lumen (EC 3.6.3.44), encoded by ABCB1. PMID 16930294, 20955690.
- acetaminophen/paracetamol [extracellular] ⇌ acetaminophen/paracetamol [cytosol]. uptake of acetaminophen by enterocytes, no gene assigned. PMID 8165189, 34689.
- acetaminophen/paracetamol [cytosol] ⇌ acetaminophen/paracetamol [endoplasmic reticulum]. ACMPitr, no gene assigned.
- UDP-glucuronate + acetaminophen/paracetamol → H+ + UDP + Acetaminophen glucuronide in the endoplasmic reticulum. glucuronidation of acetaminophen in hepatocytes (EC 2.4.1.17), encoded by UGT1A6 or UGT1A1. PMID 11714888, 11215692.
- Acetaminophen glucuronide [endoplasmic reticulum] ⇌ Acetaminophen glucuronide [cytosol]. ACMPGLUitr, no gene assigned.
- ATP [cytosol] + H2O [cytosol] + Acetaminophen glucuronide [cytosol] → ADP [cytosol] + H+ [cytosol] + Pi [cytosol] + Acetaminophen glucuronide [extracellular]. efflux of acetaminophen-glucuronide-conjugate from enterocytes into portal blood, encoded by ABCC3. https://link.springer.com/chapter/10.1007/978-1-4419-0840-7_2
- ATP [cytosol] + H2O [cytosol] + Acetaminophen glucuronide [extracellular] → ADP [cytosol] + H+ [cytosol] + Pi [cytosol] + Acetaminophen glucuronide [cytosol]. uptake of acetaminophen-glucuronide-conjugate by the hepatocytes, encoded by ABCC3. https://link.springer.com/chapter/10.1007/978-1-4419-0840-7_2
- H+ + NADPH + O2 + acetaminophen/paracetamol → 2 H2O + NADP+ + NAPQI in the endoplasmic reticulum. NAPQIhr, no gene assigned.
- 5 H+ + 6 NADPH + O2 + SAM + NAPQI + PAPS → 5 H2O + 6 NADP+ + SAH + thiomethyl-conjugate-acetaminophen + PAP in the endoplasmic reticulum. TMACMPhr, no gene assigned.
- UDP-glucuronate + thiomethyl-conjugate-acetaminophen → H+ + UDP + glucuronide-thiomethyl-acetaminophen conjugate in the endoplasmic reticulum. glucuronidation of thiomethyl-acetaminophen conjugate in hepatocytes, no gene assigned. PMID 1026559.
- H+ + NADPH + O2 + thiomethyl-conjugate-acetaminophen → H2O + NADP+ + thiomethyl-sulphoxide-conjugate-acetaminophen in the endoplasmic reticulum. formation of thiomethyl-sulphoxide-conjugate of acetaminophen in hepatocytes, no gene assigned. PMID 11215692.
- UDP-glucuronate + thiomethyl-sulphoxide-conjugate-acetaminophen → H+ + UDP + thiomethyl-sulphoxide-acetaminophen-glucuronide in the endoplasmic reticulum. glucuronidation of thiomethyl-sulphoxide-conjugate of acetaminophen in hepatocytes, no gene assigned. PMID 1026559.
- thiomethyl-sulphoxide-conjugate-acetaminophen [endoplasmic reticulum] ⇌ thiomethyl-sulphoxide-conjugate-acetaminophen [cytosol]. THSACMPitr, no gene assigned.
- thiomethyl-conjugate-acetaminophen [endoplasmic reticulum] ⇌ thiomethyl-conjugate-acetaminophen [cytosol]. TMACMPitr, no gene assigned.
- ATP [cytosol] + H2O [cytosol] + acetaminophen/paracetamol [extracellular] → ADP [cytosol] + H+ [cytosol] + Pi [cytosol] + acetaminophen/paracetamol [cytosol]. uptake of acetaminophen by the hepatocytes, encoded by ABCC3. https://link.springer.com/chapter/10.1007/978-1-4419-0840-7_2
- acetaminophen-glutathione-conjugate [extracellular] ⇌ acetaminophen-glutathione-conjugate [cytosol]. uptake of acetaminophen-glutathione-conjugate into the enterocytes, no gene assigned. PMID 533560.
- ATP [cytosol] + H2O [cytosol] + acetaminophen-glutathione-conjugate [cytosol] → ADP [cytosol] + H+ [cytosol] + Pi [cytosol] + acetaminophen-glutathione-conjugate [extracellular]. efflux of acetaminophen-glutathione-conjugate from enterocytes into portal blood, encoded by ABCC3. https://link.springer.com/chapter/10.1007/978-1-4419-0840-7_2
- ATP [cytosol] + H2O [cytosol] + acetaminophen-glutathione-conjugate [extracellular] → ADP [cytosol] + H+ [cytosol] + Pi [cytosol] + acetaminophen-glutathione-conjugate [cytosol]. uptake of acetaminophen-glutathione-conjugate by the hepatocytes, encoded by ABCC3. https://link.springer.com/chapter/10.1007/978-1-4419-0840-7_2
- acetaminophen-glutathione-conjugate [cytosol] ⇌ acetaminophen-glutathione-conjugate [endoplasmic reticulum]. ACMPGLUTitr, no gene assigned.
- acetaminophen-glutathione-conjugate → glutamate + cysteine-conjugate-acetaminophen + glycine in the endoplasmic reticulum. ACMPGLUTTRsc, no gene assigned.
- glycine [endoplasmic reticulum] ⇌ glycine [cytosol]. GLYitr, no gene assigned.
- cysteine-conjugate-acetaminophen [endoplasmic reticulum] ⇌ cysteine-conjugate-acetaminophen [cytosol]. CYSACMPitr, no gene assigned.
- acetyl-CoA + cysteine-conjugate-acetaminophen → CoA + H+ + acetaminophen-mercapturate-conjugate/N-acetyl-cysteine-acetaminophen in the cytosol. acetylation of cysteine-conjugate-acetaminophen in hepatocytes, no gene assigned. PMID 11215692.
- ATP [cytosol] + H2O [cytosol] + acetaminophen-mercapturate-conjugate/N-acetyl-cysteine-acetaminophen [cytosol] → ADP [cytosol] + H+ [cytosol] + Pi [cytosol] + acetaminophen-mercapturate-conjugate/N-acetyl-cysteine-acetaminophen [extracellular]. efflux of acetaminophen-mercapturate-conjugate from enterocytes into portal blood, encoded by ABCC3. https://link.springer.com/chapter/10.1007/978-1-4419-0840-7_2
- ATP [cytosol] + H2O [cytosol] + acetaminophen-mercapturate-conjugate/N-acetyl-cysteine-acetaminophen [extracellular] → ADP [cytosol] + H+ [cytosol] + Pi [cytosol] + acetaminophen-mercapturate-conjugate/N-acetyl-cysteine-acetaminophen [cytosol]. uptake of acetaminophen-mercapturate-conjugate by the hepatocytes, encoded by ABCC3. https://link.springer.com/chapter/10.1007/978-1-4419-0840-7_2
- ATP [cytosol] + H2O [cytosol] + cysteine-conjugate-acetaminophen [cytosol] → ADP [cytosol] + H+ [cytosol] + Pi [cytosol] + cysteine-conjugate-acetaminophen [extracellular]. efflux of cysteine-conjugate-acetaminophen into hepatic vein, no gene assigned. PMID 1026559, 11215692.
- H+ + NADPH + O2 + AM1 (cyclosporine) → H2O + NADP+ + AM19 (cyclosporine) in the endoplasmic reticulum. alternative pathway for formation of AM19 from AM1 in hepatocytes (EC 1.14.13.-, 1.14.14.1), encoded by CYP3A4 [CYP3A74]. PMID 8595701.
- AM19 (cyclosporine) [endoplasmic reticulum] ⇌ AM19 (cyclosporine) [cytosol]. AM19CSitr, no gene assigned.
- ATP [cytosol] + H2O [cytosol] + AM19 (cyclosporine) [cytosol] → ADP [cytosol] + H+ [cytosol] + Pi [cytosol] + AM19 (cyclosporine) [extracellular]. efflux of AM19-cyclosporine into bile, no gene assigned. PMID 8361996, 8595701, 3276417, 1788988. https://link.springer.com/chapter/10.1007/978-1-4419-0840-7_2
- AM19 (cyclosporine) [cytosol] ⇌ AM19 (cyclosporine) [extracellular]. efflux of AM19-cyclosporine into hepatic vein, no gene assigned. PMID 8361996, 8595701, 3276417, 1788988. https://link.springer.com/chapter/10.1007/978-1-4419-0840-7_2
- H+ + NADPH + O2 + AM9 (cyclosporine) → H2O + NADP+ + AM19 (cyclosporine) in the endoplasmic reticulum. oxidation of AM9 to AM19 (cyclosporine) in hepatocytes, no gene assigned. PMID 8361996, 2568911, 10503812.
- H+ + SAH + AM1A (cyclosporine) → SAM + AM1A4N (cyclosporine) in the cytosol. demethylation of AM1A to AM1A4N in hepatocytes, no gene assigned. PMID 8361996, 2568911, 10503812.
- ATP [cytosol] + H2O [cytosol] + AM1A4N (cyclosporine) [cytosol] → ADP [cytosol] + H+ [cytosol] + Pi [cytosol] + AM1A4N (cyclosporine) [extracellular]. efflux of AM1A4N-cyclosporine into bile, no gene assigned. PMID 1788988, 8361996, 8595701, 3276417. https://link.springer.com/chapter/10.1007/978-1-4419-0840-7_2
- O2 + AM1c (cyclosporine) → H+ + H2O + AM1Ac (cyclosporine) in the endoplasmic reticulum. oxidation of AM1c to AM1Ac in hepatocytes (alternative mechanism), no gene assigned. PMID 8595701, 8361996.
- NADPH + O2 + AM1AL (cyclosporine) → H2O + NADP+ + AM1A (cyclosporine) in the endoplasmic reticulum. formation of AM1A-cyclosporine in hepatocytes, no gene assigned. PMID 8361996, 2568911, 10503812.
- AM1A (cyclosporine) [endoplasmic reticulum] ⇌ AM1A (cyclosporine) [cytosol]. AM1ACSitr, no gene assigned.
- ATP [cytosol] + H2O [cytosol] + AM1A (cyclosporine) [cytosol] → ADP [cytosol] + H+ [cytosol] + Pi [cytosol] + AM1A (cyclosporine) [extracellular]. efflux of AM1A-cyclosporine into bile, no gene assigned. PMID 8361996, 8595701, 3276417, 1788988. https://link.springer.com/chapter/10.1007/978-1-4419-0840-7_2
- AM1A (cyclosporine) [cytosol] ⇌ AM1A (cyclosporine) [extracellular]. efflux of AM1A (cyclosporine) into portal blood, no gene assigned. PMID 8849485, 1389941, 8361996, 8595701.
- NADP+ + AM1 (cyclosporine) → H+ + NADPH + AM1AL (cyclosporine) in the cytosol. formation of AM1AL-cyclosporine in hepatocytes, no gene assigned. PMID 8361996, 2568911, 10503812.
- ATP [cytosol] + H2O [cytosol] + AM1AL (cyclosporine) [cytosol] → ADP [cytosol] + H+ [cytosol] + Pi [cytosol] + AM1AL (cyclosporine) [extracellular]. efflux of AM1AL-cyclosporine into bile, no gene assigned. PMID 1788988, 8361996, 8595701, 3276417. https://link.springer.com/chapter/10.1007/978-1-4419-0840-7_2
- AM1AL (cyclosporine) [cytosol] ⇌ AM1AL (cyclosporine) [extracellular]. efflux of AM1AL (cyclosporine) into portal blood, no gene assigned. PMID 8849485, 1389941, 8361996, 8595701.
- AM1AL (cyclosporine) [cytosol] ⇌ AM1AL (cyclosporine) [endoplasmic reticulum]. AM1ALCSitr, no gene assigned.
- H+ + SAH + AM1c9 (cyclosporine) → SAM + AM1c4N9 (cyclosporine) in the cytosol. demethylation of AM1c9 to AM1c4N9 in hepatocytes (alternative mechanism), no gene assigned. PMID 8595701, 8361996.
- ATP [cytosol] + H2O [cytosol] + AM1c4N9 (cyclosporine) [cytosol] → ADP [cytosol] + H+ [cytosol] + Pi [cytosol] + AM1c4N9 (cyclosporine) [extracellular]. efflux of AM1c4N9-cyclosporine into bile, no gene assigned. PMID 1788988, 8361996, 8595701, 3276417. https://link.springer.com/chapter/10.1007/978-1-4419-0840-7_2
- H+ + NADPH + O2 + AM1c (cyclosporine) → H2O + NADP+ + AM1c9 (cyclosporine) in the endoplasmic reticulum. oxidation of AM1c to AM1c9 in hepatocytes (alternative mechanism), no gene assigned. PMID 8595701, 8361996.
- AM1c9 (cyclosporine) [endoplasmic reticulum] ⇌ AM1c9 (cyclosporine) [cytosol]. AM1C9CSitr, no gene assigned.
- ATP [cytosol] + H2O [cytosol] + AM1c9 (cyclosporine) [cytosol] → ADP [cytosol] + H+ [cytosol] + Pi [cytosol] + AM1c9 (cyclosporine) [extracellular]. efflux of AM1c9-cyclosporine into bile, no gene assigned. PMID 8361996, 8595701, 3276417, 1788988. https://link.springer.com/chapter/10.1007/978-1-4419-0840-7_2
- AM1c9 (cyclosporine) [cytosol] ⇌ AM1c9 (cyclosporine) [extracellular]. efflux of AM1c9-cyclosporine into hepatic vein, no gene assigned. PMID 8361996, 8595701, 3276417, 1788988. https://link.springer.com/chapter/10.1007/978-1-4419-0840-7_2
- H+ + NADPH + O2 + cyclosporine → H2O + NADP+ + AM1c (cyclosporine) in the endoplasmic reticulum. oxidation of cyclosporine to AM1c in hepatocytes, no gene assigned. PMID 8361996, 2568911, 10503812.
- UDP-glucuronate + AM1c (cyclosporine) → H+ + UDP + AM1c-glucuronide (cyclosporine) in the endoplasmic reticulum. glucuronidation of AM1c in hepatocytes, no gene assigned. PMID 8361996.
- AM1c (cyclosporine) [endoplasmic reticulum] ⇌ AM1c (cyclosporine) [cytosol]. AM1CCSitr, no gene assigned.
- ATP [cytosol] + H2O [cytosol] + AM1c (cyclosporine) [cytosol] → ADP [cytosol] + H+ [cytosol] + Pi [cytosol] + AM1c (cyclosporine) [extracellular]. efflux of AM1c-cyclosporine into bile, no gene assigned. PMID 8361996, 8595701, 3276417, 1788988. https://link.springer.com/chapter/10.1007/978-1-4419-0840-7_2
- AM1c (cyclosporine) [cytosol] ⇌ AM1c (cyclosporine) [extracellular]. efflux of AM1c-cyclosporine into hepatic vein, no gene assigned. PMID 8361996, 8595701, 3276417, 1788988. https://link.springer.com/chapter/10.1007/978-1-4419-0840-7_2
- H+ + NADPH + O2 + cyclosporine → H2O + NADP+ + AM1 (cyclosporine) in the endoplasmic reticulum. oxidation of cyclosporine to AM1 in hepatocytes (EC 1.14.13.-, 1.14.14.1), encoded by CYP3A4 [CYP3A74]. PMID 8361996, 2568911, 10503812.
- AM1 (cyclosporine) [endoplasmic reticulum] ⇌ AM1 (cyclosporine) [cytosol]. AM1CSAitr, no gene assigned.
- AM1 (cyclosporine) [cytosol] ⇌ AM1 (cyclosporine) [extracellular]. efflux of AM1 (cyclosporine) into portal blood, no gene assigned. PMID 8849485, 1389941, 8361996, 8595701.
- ATP [cytosol] + H2O [cytosol] + AM1 (cyclosporine) [cytosol] → ADP [cytosol] + H+ [cytosol] + Pi [cytosol] + AM1 (cyclosporine) [extracellular]. efflux of AM1-cyclosporine into bile, no gene assigned. PMID 8361996, 8595701, 3276417, 1788988. https://link.springer.com/chapter/10.1007/978-1-4419-0840-7_2
- H+ + SAH + AM9 (cyclosporine) → SAM + AM4N9 (cyclosporine) in the cytosol. demethylation of AM9 to AM4N9 in hepatocytes, no gene assigned. PMID 8361996, 2568911, 10503812.
- AM4N9 (cyclosporine) [cytosol] ⇌ AM4N9 (cyclosporine) [extracellular]. efflux of AM4N9-cyclosporine into hepatic vein, no gene assigned. PMID 8361996, 8595701, 3276417, 1788988. https://link.springer.com/chapter/10.1007/978-1-4419-0840-7_2
- ATP [cytosol] + H2O [cytosol] + AM4N9 (cyclosporine) [cytosol] → ADP [cytosol] + H+ [cytosol] + Pi [cytosol] + AM4N9 (cyclosporine) [extracellular]. efflux of AM4N9-cyclosporine into bile, no gene assigned. PMID 8361996, 8595701, 3276417, 1788988. https://link.springer.com/chapter/10.1007/978-1-4419-0840-7_2
- AM4N9 (cyclosporine) [endoplasmic reticulum] ⇌ AM4N9 (cyclosporine) [cytosol]. AM4N9CSitr, no gene assigned.
- H+ + NADPH + O2 + AM4N (cyclosporine) → H2O + NADP+ + AM4N9 (cyclosporine) in the endoplasmic reticulum. oxidation of AM4N to AM4N9 in hepatocytes, no gene assigned. PMID 8361996, 2568911, 10503812.
- H+ + SAH + cyclosporine → SAM + AM4N (cyclosporine) in the cytosol. demethylation of cyclosporine to AM4N in hepatocytes, no gene assigned. PMID 8361996, 2568911, 10503812.
- ATP [cytosol] + H2O [cytosol] + AM4N (cyclosporine) [cytosol] → ADP [cytosol] + H+ [cytosol] + Pi [cytosol] + AM4N (cyclosporine) [extracellular]. efflux of AM4N-cyclosporine into bile, no gene assigned. PMID 8361996, 8595701, 3276417, 1788988. https://link.springer.com/chapter/10.1007/978-1-4419-0840-7_2
- AM4N (cyclosporine) [cytosol] ⇌ AM4N (cyclosporine) [extracellular]. efflux of AM4N (cyclosporine) into portal blood, no gene assigned. PMID 8849485, 1389941, 8361996, 8595701.
- AM4N (cyclosporine) [cytosol] ⇌ AM4N (cyclosporine) [endoplasmic reticulum]. AM4NCSitr, no gene assigned.
- H+ + NADPH + O2 + cyclosporine → H2O + NADP+ + AM9 (cyclosporine) in the endoplasmic reticulum. oxidation of cyclosporine to AM9 in hepatocytes (EC 1.14.13.-, 1.14.14.1), encoded by CYP3A4 [CYP3A74]. PMID 8361996, 2568911, 10503812.
- AM9 (cyclosporine) [endoplasmic reticulum] ⇌ AM9 (cyclosporine) [cytosol]. AM9CSAitr, no gene assigned.
- ATP [cytosol] + H2O [cytosol] + AM9 (cyclosporine) [cytosol] → ADP [cytosol] + H+ [cytosol] + Pi [cytosol] + AM9 (cyclosporine) [extracellular]. efflux of AM9-cyclosporine into bile, no gene assigned. PMID 8361996, 8595701, 3276417, 1788988. https://link.springer.com/chapter/10.1007/978-1-4419-0840-7_2
- AM9 (cyclosporine) [cytosol] ⇌ AM9 (cyclosporine) [extracellular]. efflux of AM9 (cyclosporine) into portal blood, no gene assigned. PMID 8849485, 1389941, 8361996, 8595701.
- ATP [cytosol] + H2O [cytosol] + carboxy-gliclazide [cytosol] → ADP [cytosol] + H+ [cytosol] + Pi [cytosol] + carboxy-gliclazide [extracellular]. excretion of carboxy-gliclazide into bile, no gene assigned. PMID 1794262.
- carboxy-gliclazide [cytosol] ⇌ carboxy-gliclazide [extracellular]. excretion of carboxy-gliclazide into hepatic vein, no gene assigned. PMID 8825191.
- O2 + Methyl-hydroxy-gliclazide → H+ + H2O + carboxy-gliclazide in the endoplasmic reticulum. oxidation of methyl-hydroxy-gliclazide to carboxy-gliclazide in hepatocytes, no gene assigned. PMID 18204476, 1794262, 17517049, 8825191, 3984386.
- carboxy-gliclazide [endoplasmic reticulum] ⇌ carboxy-gliclazide [cytosol]. CRGLZitr, no gene assigned.
- H+ + NADPH + O2 + cerivastatin-M1 → H2O + NADP+ + cerivastatin-M24 in the endoplasmic reticulum. hydroxylation of cerivastatin-M1 to M24 in hepatocytes (EC 1.14.14.1, 1.14.13.-), encoded by CYP3A4 [CYP3A74]. PMID 10976657, 12433802, 9172950, 10976657, 20739906, 9804052, 11129127.
- cerivastatin-M24 [endoplasmic reticulum] ⇌ cerivastatin-M24 [cytosol]. CRVSM24itr, no gene assigned.
- ATP [cytosol] + H2O [cytosol] + cerivastatin-M24 [cytosol] → ADP [cytosol] + H+ [cytosol] + Pi [cytosol] + cerivastatin-M24 [extracellular]. efflux of cerivastatin-M24 into bile, encoded by ABCG2. https://link.springer.com/chapter/10.1007/978-1-4419-0840-7_2
- cerivastatin-M24 [cytosol] ⇌ cerivastatin-M24 [extracellular]. exit of cerivastatin-M24 into hepatic vein, no gene assigned. PMID 10976657.
- cerivastatin-M1 [cytosol] ⇌ cerivastatin-M1 [extracellular]. exit of cerivastatin-M1 into hepatic vein, no gene assigned. PMID 10976657.
- 2 H+ + NADPH + O2 + SAH + cerivastatin-M23 → H2O2 + NADP+ + SAM + cerivastatin-M24 in the endoplasmic reticulum. demethylation of cerivastatin-M23 to M24 in hepatocytes (EC 1.14.14.1, 1.14.13.-), encoded by CYP3A4 [CYP3A74]. PMID 10976657, 12433802, 9172950, 10976657, 20739906, 9804052, 11129127.
- ATP [cytosol] + H2O [cytosol] + cerivastatin [extracellular] → ADP [cytosol] + H+ [cytosol] + Pi [cytosol] + cerivastatin [cytosol]. cerivastatin uptake by hepatocytes by active transport, no gene assigned. PMID 10976657.
- ATP [cytosol] + H2O [cytosol] + cerivastatin [cytosol] → ADP [cytosol] + H+ [cytosol] + Pi [cytosol] + cerivastatin [extracellular]. efflux of cerivastatin by P-gp or BCRP from the enterocytes into lumen (EC 3.6.3.44), encoded by ABCB1 or ABCG2. PMID 20103563.
- cerivastatin [extracellular] ⇌ cerivastatin [cytosol]. cerivastatin uptake by enterocytes, no gene assigned. PMID 10976657.
- cerivastatin [cytosol] ⇌ cerivastatin [endoplasmic reticulum]. CRVSitr, no gene assigned.
- 2 H+ + NADPH + O2 + SAH + cerivastatin → H2O2 + NADP+ + SAM + cerivastatin-M1 in the endoplasmic reticulum. demethylation of cerivastatin to M1 in hepatocytes (EC 1.14.14.1, 1.14.13.-), encoded by CYP3A4 [CYP3A74]. PMID 12433802, 9172950, 10976657, 20739906, 9804052, 11129127.
- UDP-glucuronate + cerivastatin-M1 → H+ + UDP + cerivastatin-M1-glucuronide in the endoplasmic reticulum. glucuronidation of cerivastatin-M1 (EC 2.4.1.17), encoded by UGT1A1. PMID 9172950, 11950779, 15801541.
- H2O + cerivastatin-M1-glucuronide → glucuronate + cerivastatin-M1 in the endoplasmic reticulum. beta-glucuronidase of cerivastatin-M1-glucuronide to M1 form (EC 3.2.1.31), encoded by GUSB. PMID 9172950, 11950779, 15801541.
- SAM + cerivastatin-M1-glucuronide → glucuronate + H+ + SAH + cerivastatin-M22 in the endoplasmic reticulum. spontaneous conversion of glucuronide to cerivastatin-M22 in hepatocytes, no gene assigned. PMID 9172950, 11950779, 15801541.
- cerivastatin-M22 [endoplasmic reticulum] ⇌ cerivastatin-M22 [cytosol]. CRVSM22itr, no gene assigned.
- H+ + H2O + SAH + cerivastatin-M22 → SAM + cerivastatin-M1 in the cytosol. de-lactonization of cerivastatin-M22 to cerivastatin-M1 in hepatocytes, no gene assigned. PMID 9172950, 11950779, 15801541.
- ATP [cytosol] + H2O [cytosol] + cerivastatin-M1 [cytosol] → ADP [cytosol] + H+ [cytosol] + Pi [cytosol] + cerivastatin-M1 [extracellular]. efflux of cerivastatin-M1 into bile, encoded by ABCG2. https://link.springer.com/chapter/10.1007/978-1-4419-0840-7_2
- H2O + cerivastatin-M23-glucuronide → glucuronate + cerivastatin-M23 in the endoplasmic reticulum. beta-glucuronidase of cerivastatin-M23-glucuronide to M23 form (EC 3.2.1.31), encoded by GUSB. PMID 9172950, 11950779, 15801541.
- UDP-glucuronate + cerivastatin-M23 → H+ + UDP + cerivastatin-M23-glucuronide in the endoplasmic reticulum. glucuronidation of cerivastatin-M23 (EC 2.4.1.17), encoded by UGT1A1. PMID 9172950, 11950779, 15801541.
- SAM + cerivastatin-M23-glucuronide → glucuronate + H+ + SAH + cerivastatin-M31 in the endoplasmic reticulum. spontaneous conversion of glucuronide to cerivastatin-M31 in hepatocytes, no gene assigned. PMID 9172950, 11950779, 15801541.
- cyclosporine [extracellular] ⇌ cyclosporine [cytosol]. uptake of cyclosporine by the enterocytes, no gene assigned. PMID 1540489.
- ATP [cytosol] + H2O [cytosol] + cyclosporine [cytosol] → ADP [cytosol] + H+ [cytosol] + Pi [cytosol] + cyclosporine [extracellular]. efflux of cyclosporine by P-gp from the enterocytes into lumen (EC 3.6.3.44), encoded by ABCB1. PMID 20103563.
- cyclosporine [cytosol] ⇌ cyclosporine [endoplasmic reticulum]. CSAitr, no gene assigned.
- ATP [cytosol] + H2O [cytosol] + dehydro-gliclazide [cytosol] → ADP [cytosol] + H+ [cytosol] + Pi [cytosol] + dehydro-gliclazide [extracellular]. excretion of dehydro-gliclazide into bile, no gene assigned. PMID 1794262.
- dehydro-gliclazide [cytosol] ⇌ dehydro-gliclazide [extracellular]. excretion of dehydro-gliclazide into hepatic vein, no gene assigned. PMID 8825191.
- NADP+ + Gliclazide → H+ + NADPH + dehydro-gliclazide in the cytosol. dehydrogenation of gliclazide to dehydro-gliclazide in hepatocytes, no gene assigned. PMID 8825191.
- 3 H+ + O2 + 3 SAH + Tacrolimus → 3 SAM + 31-O-Desmethyl,19-Hydroxy,37, 39-Epoxy-tacrolimus in the endoplasmic reticulum. formation of epoxy derivative of tacrolimus in hepatocytes, no gene assigned. PMID 12190331, 7536652, 17965516, 16501005.
- ATP [cytosol] + H2O [cytosol] + Gliclazide [cytosol] → ADP [cytosol] + H+ [cytosol] + Pi [cytosol] + Gliclazide [extracellular]. excretion of gliclazide into bile, no gene assigned. PMID 1794262.
- Gliclazide [extracellular] ⇌ Gliclazide [cytosol]. uptake of gliclazide into enterocytes, no gene assigned. PMID 18844675, 1794262.
- Gliclazide [cytosol] ⇌ Gliclazide [endoplasmic reticulum]. GLZitr, no gene assigned.
- H+ + NADPH + O2 + Gliclazide → H2O + NADP+ + Methyl-hydroxy-gliclazide in the endoplasmic reticulum. oxidation of gliclazide to methyl-hydroxy-gliclazide in hepatocytes (EC 1.14.13.-, 1.14.14.1), encoded by CYP2C18 [CYP2C90]. PMID 18204476, 1794262, 17517049, 8825191, 3984386.
- Methyl-hydroxy-gliclazide [endoplasmic reticulum] ⇌ Methyl-hydroxy-gliclazide [cytosol]. MHGLZitr, no gene assigned.
- ATP [cytosol] + H2O [cytosol] + Methyl-hydroxy-gliclazide [cytosol] → ADP [cytosol] + H+ [cytosol] + Pi [cytosol] + Methyl-hydroxy-gliclazide [extracellular]. excretion of Methyl-hydroxy-gliclazide into bile, no gene assigned. PMID 1794262.
- Methyl-hydroxy-gliclazide [cytosol] ⇌ Methyl-hydroxy-gliclazide [extracellular]. excretion of Methyl-hydroxy-gliclazide into hepatic vein, no gene assigned. PMID 8825191.
- ATP + lovastatin-hydroxyacid form → AMP + PPi + lovastatin lactone form in the cytosol. reconversion of open acid form to lactone form of lovastatin, no gene assigned. PMID 11560866, 7905377, 11950779.
- H2O + lovastatin lactone form → H+ + lovastatin-hydroxyacid form in the cytosol. conversion of pro-durg lovastatin to active hydroxyacid form in hepatocytes (EC 3.1.1.2), encoded by PON3. PMID 9929499, 15772423, 1929403.
- ATP [cytosol] + H2O [cytosol] + lovastatin-hydroxyacid form [cytosol] → ADP [cytosol] + H+ [cytosol] + Pi [cytosol] + lovastatin-hydroxyacid form [extracellular]. efflux of lovastatin acid by P-gp from the enterocytes into lumen (EC 3.6.3.44), encoded by ABCB1. PMID 20103563.
- lovastatin-hydroxyacid form [cytosol] ⇌ lovastatin-hydroxyacid form [endoplasmic reticulum]. LVSTACIDitr, no gene assigned.
- H+ + NADPH + O2 + lovastatin-hydroxyacid form → H2O + NADP+ + 6'-beta-hydroxy-lovastatin-acid form in the endoplasmic reticulum. hydroxylation of lovastatin-hydroxyacid form to 6-beta-hydroxy-lovastatin-acid form (EC 1.14.13.-, 1.14.14.1), encoded by CYP3A4 [CYP3A74]. PMID 15998357.
- H+ + NADPH + O2 + lovastatin-hydroxyacid form → 2 H2O + NADP+ + 6'-exomethylene-lovastatin-acid form in the endoplasmic reticulum. hydroxylation of lovastatin-hydroxyacid form to 6-beta-hydroxy-lovastatin-acid form (EC 1.14.13.-, 1.14.14.1), encoded by CYP3A4 [CYP3A74]. PMID 15998357.
- ATP [cytosol] + H2O [cytosol] + lovastatin lactone form [cytosol] → ADP [cytosol] + H+ [cytosol] + Pi [cytosol] + lovastatin lactone form [extracellular]. efflux of lovastatin lactone by P-gp from the enterocytes into lumen (EC 3.6.3.44), encoded by ABCB1. PMID 20103563.
- lovastatin lactone form [extracellular] ⇌ lovastatin lactone form [cytosol]. uptake of lovastatin by enterocytes, no gene assigned. PMID 16714062.
- lovastatin lactone form [cytosol] ⇌ lovastatin lactone form [endoplasmic reticulum]. LVSTitr, no gene assigned.
- H+ + NADPH + O2 + lovastatin lactone form → H2O + NADP+ + 3''-hydroxy-lovastatin lactone form in the endoplasmic reticulum. oxidation of lovastatin to 3-hydroxy-lovastatin in hepatocytes (EC 1.14.13.-, 1.14.14.1), encoded by CYP3A4 [CYP3A74]. PMID 1929403, 15998357, 11029845.
- 3''-hydroxy-lovastatin lactone form [endoplasmic reticulum] ⇌ 3''-hydroxy-lovastatin lactone form [cytosol]. 3HLVSTitr, no gene assigned.
- H+ + NADPH + O2 + lovastatin lactone form → H2O + NADP+ + 6'-beta-hydroxy-lovastatin lactone form in the endoplasmic reticulum. oxidation of lovastatin to 6-beta-hydroxy-lovastatin in hepatocytes (EC 1.14.13.-, 1.14.14.1), encoded by CYP3A4 [CYP3A74]. PMID 1929403, 15998357, 11029845.
- H+ + NADPH + O2 + lovastatin lactone form → 2 H2O + NADP+ + 6'-exomethylene-lovastatin lactone form in the endoplasmic reticulum. oxidation of lovastatin to 6-exomethylene-lovastatin in hepatocytes (EC 1.14.13.-, 1.14.14.1), encoded by CYP3A4 [CYP3A74]. PMID 1929403, 15998357, 11029845.
- Midazolam-glucuronide [cytosol] ⇌ Midazolam-glucuronide [extracellular]. efflux of midazolam-glucuronide into hepatic vein, no gene assigned. PMID 18256203, 7199324.
- Midazolam [extracellular] ⇌ Midazolam [cytosol]. uptake of midazolam by enterocytes, no gene assigned. PMID 17498391.
- ATP [cytosol] + H2O [cytosol] + Midazolam [cytosol] → ADP [cytosol] + H+ [cytosol] + Pi [cytosol] + Midazolam [extracellular]. efflux of midazolam by P-gp from the enterocytes into lumen (EC 3.6.3.44), encoded by ABCB1. PMID 12751631.
- Midazolam [cytosol] ⇌ Midazolam [endoplasmic reticulum]. MDZitr, no gene assigned.
- UDP-glucuronate + Midazolam → UDP + Midazolam-glucuronide in the endoplasmic reticulum. MDZGLChr, no gene assigned.
- Midazolam-glucuronide [endoplasmic reticulum] ⇌ Midazolam-glucuronide [cytosol]. MDZGLCitr, no gene assigned.
- ATP [cytosol] + H2O [cytosol] + simvastatin dihydroxy acid form [cytosol] → ADP [cytosol] + H+ [cytosol] + Pi [cytosol] + simvastatin dihydroxy acid form [extracellular]. efflux of simvastatin dihydroxy acid form into bile, encoded by ABCB1. PMID 19482594, 16321621, 15497697. ISBN:9780071769396
- simvastatin dihydroxy acid form [cytosol] ⇌ simvastatin dihydroxy acid form [extracellular]. efflux of simvastatin dihydroxy acid form into hepatic vein, no gene assigned. PMID 1971563.
- H2O + simvastatin-acyl-glucuronide → glucuronate + H+ + simvastatin dihydroxy acid form in the endoplasmic reticulum. beta-glucuronidation of simvastatin-acyl-glucuronide to simvastatin dihydroxy acid form (EC 3.2.1.31), encoded by GUSB. PMID 11950779.
- UDP-glucuronate + simvastatin dihydroxy acid form → UDP + simvastatin-acyl-glucuronide in the endoplasmic reticulum. glucuronidation of the open acid form of simvastatin (EC 2.4.1.17), encoded by UGT1A1. PMID 11950779.
- simvastatin-acyl-glucuronide → glucuronate + simvastatin lactone form in the endoplasmic reticulum. spontaneous conversion of glucuronide to lactone form of simvastatin, no gene assigned. PMID 11950779.
- simvastatin lactone form [cytosol] ⇌ simvastatin lactone form [endoplasmic reticulum]. SMVitr, no gene assigned.
- simvastatin dihydroxy acid form [cytosol] ⇌ simvastatin dihydroxy acid form [endoplasmic reticulum]. SMVACIDitr, no gene assigned.
- ATP [cytosol] + H2O [cytosol] + simvastatin lactone form [cytosol] → ADP [cytosol] + H+ [cytosol] + Pi [cytosol] + simvastatin lactone form [extracellular]. efflux of simvastatin by P-gp from the enterocytes into lumen (EC 3.6.3.44), encoded by ABCB1. PMID 15616150.
- simvastatin lactone form [extracellular] ⇌ simvastatin lactone form [cytosol]. uptake of simvastatin by enterocytes, no gene assigned. PMID 16714062.
- H2O + simvastatin lactone form → H+ + simvastatin dihydroxy acid form in the cytosol. conversion of simvastatin pro-drug to active form (EC 3.1.1.2), encoded by PON3. PMID 1976071, 9321523, 1971563, 11950779.
- ATP + simvastatin dihydroxy acid form → AMP + PPi + simvastatin lactone form in the cytosol. conversion of open acid form to lactone form of simvastatin, no gene assigned. PMID 11950779.
- Tacrolimus [extracellular] ⇌ Tacrolimus [cytosol]. uptake of tacrolimus by enterocytes, no gene assigned. PMID 12676880.
- ATP [cytosol] + H2O [cytosol] + Tacrolimus [cytosol] → ADP [cytosol] + H+ [cytosol] + Pi [cytosol] + Tacrolimus [extracellular]. efflux of tacrolimus into intestinal lumen by P-gp, encoded by ABCB1. https://link.springer.com/chapter/10.1007/978-1-4419-0840-7_2
- Tacrolimus [cytosol] ⇌ Tacrolimus [endoplasmic reticulum]. TACRitr, no gene assigned.